One subsystem of AGORA 1.03 Streptococcus gallolyticus subsp. gallolyticus ATCC 43143, a genome-scale metabolic model of Streptococcus gallolyticus subsp. gallolyticus ATCC 43143: 60 reactions and 32 genes.

- AMP + ATP <-> 2 ADP in the cytosol. Adenylate Kinase (EC 2.7.4.3), encoded by 981539.3.peg.71.
- AMP + GTP <-> ADP + GDP in the cytosol. Adentylate Kinase (GTP) (EC 2.7.4.10, 2.7.4.4), encoded by 981539.3.peg.71.
- ATP -> 3,5-cyclic AMP(1-) + Diphosphate in the cytosol. Adenylate Cyclase (EC 4.6.1.1), encoded by g.3836.peg.356 or g.3836.peg.356.
- Adenosine + ATP -> ADP + AMP + H+ in the cytosol. Adenosine Kinase (EC 2.7.1.20, 2.7.1.74), encoded by g.3836.peg.988.
- ADPribose + H2O -> AMP + 2 H+ + alpha-D-Ribose 5-phosphate in the cytosol. ADPribose Diphosphatase (EC 3.6.1.13), encoded by g.3836.peg.134 or g.3836.peg.238.
- H2O + adenosine 3,5-bismonophosphate(4-) -> AMP + phosphate in the cytosol. 3, 5-Bisphosphate Nucleotidase (EC 3.1.3.7, 3.1.3.97), encoded by unknown gene.
- ATP + Cytidine -> ADP + CMP + H+ in the cytosol. ATPcytidine 5-Phosphotransferase (EC 2.7.1.213, 2.7.1.48), encoded by g.3836.peg.2207.
- Cytidine + GTP -> CMP + GDP + H+ in the cytosol. cytidine kinase (GTP) (EC 2.7.1.213, 2.7.1.48), encoded by g.3836.peg.2207.
- ATP + CMP <-> ADP + CDP in the cytosol. Cytidylate Kinase (CMP) (EC 2.7.4.14, 2.7.4.25), encoded by g.3836.peg.104.
- AMP + CTP <-> ADP + CDP in the cytosol. adenylate kinase (CTP), encoded by 981539.3.peg.71.
- ATP + CDP <-> ADP + CTP in the cytosol. Nucleoside-Diphosphate Kinase (ATP:CDP) (EC 2.7.4.6), encoded by g.3836.peg.450.
- CTP + Reduced thioredoxin -> dCTP + H2O + Oxidized thioredoxin in the cytosol. ribonucleoside-triphosphate reductase (CTP) (EC 1.17.4.2), encoded by g.3836.peg.1036.
- AMP + dCTP <-> ADP + dCDP in the cytosol. adenylate kinase (dCTP), encoded by 981539.3.peg.71.
- ATP + dCMP <-> ADP + dCDP in the cytosol. Cytidylate Kinase (dCMP) (EC 2.7.4.13, 2.7.4.14, 2.7.4.25), encoded by g.3836.peg.104.
- ATP + dCDP <-> ADP + dCTP in the cytosol. Nucleoside-Diphosphate Kinase (ATP:dCDP) (EC 2.7.4.6), encoded by g.3836.peg.450.
- CDP + Reduced thioredoxin -> dCDP + H2O + Oxidized thioredoxin in the cytosol. Ribonucleoside-Diphosphate Reductase (CDP) (EC 1.17.4.1), encoded by g.3836.peg.1344 and g.3836.peg.1646 and g.3836.peg.1500.
- 2-deoxyadenosine + H2O + H+ -> Deoxyinosine + Ammonium in the cytosol. Deoxyadenosine Deaminase (EC 3.5.4.4), encoded by g.3836.peg.972.
- ATP + 2-deoxyadenosine -> ADP + dAMP(2-) + H+ in the cytosol. Deoxyadenosine Kinase (EC 2.7.1.145, 2.7.1.74, 2.7.1.76), encoded by g.3836.peg.1653 and g.3836.peg.1653.
- ATP + dAMP(2-) <-> ADP + dADP in the cytosol. ATP:AMP Phosphotransferase Ec:2.7.4.11, encoded by g.3836.peg.1845 or g.3836.peg.320.
- AMP + dATP <-> ADP + dADP in the cytosol. adenylate kinase (dATP), encoded by 981539.3.peg.71.
- dATP + GMP <-> dADP + GDP in the cytosol. guanylate kinase (GMPdATP) (EC 2.7.4.8), encoded by g.3836.peg.1495.
- ATP + dADP <-> ADP + dATP in the cytosol. Nucleoside-Diphosphate Kinase (ATP:dADP) (EC 2.7.4.6), encoded by g.3836.peg.450.
- ATP + Deoxyuridine -> ADP + dUMP + H+ in the cytosol. Deoxyuridine Kinase (ATP:Deoxyuridine) (EC 2.7.1.145, 2.7.1.21), encoded by g.3836.peg.950.
- dUMP + 5,10-Methylenetetrahydrofolate -> 7,8-Dihydrofolate + dTMP in the cytosol. Thymidylate Synthase (EC 2.1.1.45), encoded by g.3836.peg.759.
- ATP + dTMP -> ADP + dTDP in the cytosol. DTMP Kinase (EC 2.7.4.12, 2.7.4.13, 2.7.4.9), encoded by g.3836.peg.515.
- AMP + dTTP <-> ADP + dTDP in the cytosol. adenylate kinase (dTTP), encoded by 981539.3.peg.71.
- ATP + dTDP <-> ADP + dTTP in the cytosol. Nucleoside-Diphosphate Kinase (ATP:dTDP) (EC 2.7.4.6), encoded by g.3836.peg.450.
- ATP + dUMP <-> ADP + dUDP in the cytosol. ATP:dUMP Phosphotransferase, encoded by g.3836.peg.1495.
- AMP + dUTP <-> ADP + dUDP in the cytosol. adenylate kinase (dUTP), encoded by 981539.3.peg.71.
- ATP + dUDP <-> ADP + dUTP in the cytosol. Nucleoside-Diphosphate Kinase (ATP:dUDP) (EC 2.7.4.6), encoded by g.3836.peg.450.
- Deoxyuridine + phosphate <-> 2-Deoxy-D-ribose 1-phosphate + uracil in the cytosol. Deoxyuridine Phosphorylase (EC 2.4.2.1, 2.4.2.2, 2.4.2.3), encoded by g.3836.peg.2285 or g.3836.peg.2023.
- ATP + GDP <-> ADP + GTP in the cytosol. Nucleoside-Diphosphate Kinase (ATP:GDP) (EC 2.7.4.6), encoded by g.3836.peg.450.
- ATP + UDP <-> ADP + UTP in the cytosol. Nucleoside-Diphosphate Kinase (ATP:UDP) (EC 2.7.4.6), encoded by 981539.3.peg.1434.
- ATP + Ammonium + UTP -> ADP + CTP + 2 H+ + phosphate in the cytosol. CTP Synthase (NH3) (EC 6.3.4.2), encoded by g.3836.peg.1039 or g.3836.peg.1469.
- Cytidine + UTP -> CMP + H+ + UDP in the cytosol. UTPcytidine 5-phosphotransferase, encoded by g.3836.peg.2207.
- Reduced thioredoxin + UTP -> dUTP + H2O + Oxidized thioredoxin in the cytosol. ribonucleoside-triphosphate reductase (UTP) (EC 1.17.4.2), encoded by g.3836.peg.1036.
- AMP + UTP <-> ADP + UDP in the cytosol. Uridine triphosphate:AMP phosphotransferase, encoded by 981539.3.peg.71.
- Adenosine + phosphate <-> Adenine + alpha-D-Ribose 1-phosphate in the cytosol. Purine-Nucleoside Phosphorylase (Adenosine) (EC 2.4.2.1), encoded by g.3836.peg.2023 or g.3836.peg.2285.
- phosphate + xanthosine <-> alpha-D-Ribose 1-phosphate + Xanthine in the cytosol. Purine-Nucleoside Phosphorylase (Xanthosine) (EC 2.4.2.-, 2.4.2.1), encoded by g.3836.peg.2285 or g.3836.peg.2023.
- ADP + Reduced thioredoxin -> dADP + H2O + Oxidized thioredoxin in the cytosol. Ribonucleoside-Diphosphate Reductase (ADP) (EC 1.17.4.1), encoded by g.3836.peg.1500 and g.3836.peg.1646 and g.3836.peg.1344.
- GDP + Reduced thioredoxin -> dGDP + H2O + Oxidized thioredoxin in the cytosol. Ribonucleoside-Diphosphate Reductase (GDP) (EC 1.17.4.1), encoded by g.3836.peg.1500 and g.3836.peg.1646 and g.3836.peg.1344.
- AMP + dGTP <-> ADP + dGDP in the cytosol. adenylate kinase (dGTP), encoded by 981539.3.peg.71.
- ATP + dGMP <-> ADP + dGDP in the cytosol. Deoxyguanylate Kinase (dGMP:ATP) (EC 2.7.4.12, 2.7.4.13, 2.7.4.8), encoded by g.3836.peg.1495 or g.3836.peg.1495.
- ATP + dGDP <-> ADP + dGTP in the cytosol. Nucleoside-Diphosphate Kinase (ATP:dGDP) (EC 2.7.4.6), encoded by g.3836.peg.450.
- dGTP + H2O -> Deoxyguanosine + triphosphate(5-) in the cytosol. Nucleoside triphosphate tripolyhydrolase (EC 3.1.5.1), encoded by g.3836.peg.896.
- ATP + Deoxyguanosine -> ADP + dGMP + H+ in the cytosol. ATP:Deoxyguanosine 5-Phosphotransferase, encoded by (g.3836.peg.1653 and g.3836.peg.1653) or g.3836.peg.1653.
- AMP + triphosphate(5-) <-> ADP + Diphosphate in the cytosol. adenylate kinase (Inorganic triphosphate) (EC 2.7.4.3), encoded by g.3836.peg.1845.
- Reduced thioredoxin + UDP -> dUDP + H2O + Oxidized thioredoxin in the cytosol. Ribonucleoside-Diphosphate Reductase (UDP) (EC 1.17.4.1), encoded by g.3836.peg.1500 and g.3836.peg.1646 and g.3836.peg.1344.
- ATP + Reduced thioredoxin -> dATP + H2O + Oxidized thioredoxin in the cytosol. ribonucleoside-triphosphate reductase (ATP) (EC 1.17.4.2), encoded by g.3836.peg.1036.
- GTP + Reduced thioredoxin -> dGTP + H2O + Oxidized thioredoxin in the cytosol. ribonucleoside-triphosphate reductase (GTP) (EC 1.17.4.2), encoded by g.3836.peg.1036.
- ATP + Thymidine -> ADP + dTMP + H+ in the cytosol. Thymidine Kinase (ATP:Thymidine) (EC 2.7.1.145, 2.7.1.21), encoded by g.3836.peg.950.
- ATP + UMP <-> ADP + UDP in the cytosol. UMP Kinase (EC 2.7.4.14, 2.7.4.22, 2.7.4.4), encoded by 981539.3.peg.1661.
- Guanosine + H2O + H+ <-> Ammonium + xanthosine in the cytosol. Guanosine Aminohydrolase (EC 3.5.4.15), encoded by g.3836.peg.993.
- L-aspartate(1-) + GTP + IMP -> N6-(1,2-Dicarboxyethyl)-AMP + GDP + 2 H+ + phosphate in the cytosol. Adenylosuccinate Synthase (EC 6.3.4.4), encoded by 981539.3.peg.2128.
- Cytidine + ITP(3-) -> CMP + H+ + IDP(3-) in the cytosol. ITPcytidine 5-phosphotransferase, encoded by g.3836.peg.104.
- ATP + IDP(3-) <-> ADP + ITP(3-) in the cytosol. Nucleoside-Diphosphate Kinase (ATP:IDP) (EC 2.7.4.6), encoded by g.3836.peg.450.
- ATP + GMP <-> ADP + GDP in the cytosol. Guanylate Kinase (GMP:ATP) (EC 2.7.4.8), encoded by g.3836.peg.1495 or g.3836.peg.1495.
- GMP + 2 H+ + NADPH -> IMP + NADP+ + Ammonium in the cytosol. GMP Reductase (EC 1.7.1.7), encoded by g.3836.peg.689.
- H2O + IMP + NAD+ -> H+ + NADH + Xanthosine 5-phosphate in the cytosol. IMP Dehydrogenase (EC 1.1.1.205), encoded by 981539.3.peg.2299.
- ATP + L-glutamine + H2O + Xanthosine 5-phosphate -> AMP + L-glutamate(1-) + GMP + 2 H+ + Diphosphate in the cytosol. GMP Synthase (EC 6.3.5.2), encoded by 981539.3.peg.1041.

Genes: 981539.3.peg.71, g.3836.peg.1845, g.3836.peg.356, g.3836.peg.988, g.3836.peg.134, g.3836.peg.238, 981539.3.peg.2128, g.3836.peg.1039, g.3836.peg.1469, g.3836.peg.2207, g.3836.peg.104, g.3836.peg.972, g.3836.peg.1653, g.3836.peg.1495, g.3836.peg.515, g.3836.peg.950, g.3836.peg.2285, g.3836.peg.2023, g.3836.peg.689, 981539.3.peg.1041, 981539.3.peg.2299, g.3836.peg.450, 981539.3.peg.1434, g.3836.peg.896, g.3836.peg.1500, g.3836.peg.1646, g.3836.peg.1344, g.3836.peg.1036, g.3836.peg.759, 981539.3.peg.1661, g.3836.peg.320, g.3836.peg.993

Subsystem: Nucleotide interconversion